Thiamine metabolism in Dickeya dadantii (strain 3937)
Subsystem of Path2Models BMID000000141908, a genome-scale metabolic model of Dickeya dadantii (strain 3937). It holds 14 reactions and 17 genes.
The model assigns no subsystems; reactions are grouped by the KEGG pathway of their KEGG reaction, so a group may be only a fragment of its pathway. Arrows are two-way because the pipeline did not curate directions.

1. L-cysteine:[ThiI] sulfurtransferase (MNXR48815_i), EC 2.8.1.7
   L-cysteine zwitterion + [Enzyme]-cysteine ⇌ L-alanine zwitterion + [Enzyme]-S-sulfanylcysteine  (intracellular)
   Genes: Dda3937_02172 or Dda3937_03665 or Dda3937_04379
   KEGG R07460

2. R07461 (MNXR17315_i)
   [Enzyme]-S-sulfanylcysteine + C15813 ⇌ C15814  (intracellular)
   Genes: Dda3937_01963
   KEGG R07461

3. ATP:4-methyl-5-(2-hydroxyethyl)-thiazole 2-phosphotransferase (MNXR2946_i), EC 2.7.1.50
   H(+) + ADP + 4-methyl-5-(2-phosphonatooxyethyl)thiazole(2-) ⇌ ATP + 5-(2-hydroxyethyl)-4-methylthiazole  (intracellular)
   Genes: Dda3937_02806 or MetaCyc_GHFQ_3361_MONOMER
   KEGG R04448

4. ATP:4-amino-2-methyl-5-phosphomethylpyrimidine phosphotransferase (MNXR55840_i), EC 2.7.4.7
   2-Methyl-4-amino-5-hydroxymethylpyrimidine diphosphate + ADP ⇌ ATP + 4-amino-2-methyl-5-phosphonatomethylpyrimidine(2-)  (intracellular)
   Genes: Dda3937_02807 or MetaCyc_GHFQ_3360_MONOMER
   KEGG R04509

5. ATP:4-amino-5-hydroxymethyl-2-methylpyrimidine 5-phosphotransferase (MNXR2985_i), EC 2.7.1.49
   H(+) + ADP + 4-amino-2-methyl-5-phosphonatomethylpyrimidine(2-) ⇌ ATP + 4-amino-5-hydroxymethyl-2-methylpyrimidine  (intracellular)
   Genes: Dda3937_02807 or MetaCyc_GHFQ_3360_MONOMER
   KEGG R03471

6. R03472 (MNXR15334_i)
   4-amino-5-hydroxymethyl-2-methylpyrimidine ⇌ 5-amino-1-(5-phosphonato-D-ribosyl)imidazol-3-ium  (intracellular)
   Genes: Dda3937_00235
   KEGG R03472

7. 2-methyl-4-amino-5-hydroxymethylpyrimidine-diphosphate:4-methyl-5-(2-phosphoethyl)-thiazole 2-methyl-4-aminopyridine-5-methenyltransferase (MNXR55960_i), EC 2.5.1.3
   H(+) + 2-Methyl-4-amino-5-hydroxymethylpyrimidine diphosphate + 4-methyl-5-(2-phosphonatooxyethyl)thiazole(2-) ⇌ diphosphate(3-) + thiamine(1+) monophosphate(2-)  (intracellular)
   Genes: Dda3937_00234 or MetaCyc_GHFQ_245_MONOMER
   KEGG R03223

8. ATP:[ThiS] adenylyltransferase (MNXR17314_i), EC 2.7.7.73
   diphosphate(3-) + C15813 ⇌ C15810 + ATP  (intracellular)
   Genes: Dda3937_00233
   KEGG R07459

9. ATP:thiamin-phosphate phosphotransferase (MNXR55959_i), EC 2.7.4.16
   ATP + thiamine(1+) monophosphate(2-) ⇌ ADP + Thiamine diphosphate  (intracellular)
   Genes: Dda3937_01958 or MetaCyc_GHFQ_1186_MONOMER
   KEGG R00617

10. Thiamin diphosphate phosphohydrolase (MNXR55934_i), EC 3.6.1.15
   H2O + Thiamine diphosphate ⇌ H(+) + thiamine(1+) monophosphate(2-) + phosphate  (intracellular)
   Genes: Dda3937_01958
   KEGG R00615

11. ATP:thiamine phosphotransferase (MNXR59332_i), EC 2.7.1.89
   H(+) + thiamine(1+) monophosphate(2-) + ADP ⇌ ATP + Thiamine  (intracellular)
   Genes: Dda3937_02257
   KEGG R02134

12. thiamin monophosphate phosphohydrolase (MNXR59333_i), EC 3.1.3.-
   H2O + thiamine(1+) monophosphate(2-) ⇌ phosphate + Thiamine  (intracellular)
   Genes: Dda3937_02257
   KEGG R02135

13. 1-Deoxy-D-xylulose-5-phosphate pyruvate-lyase (carboxylating) (MNXR1819_i), EC 2.2.1.7
   H(+) + pyruvate + D-glyceraldehyde 3-phosphate ⇌ CO(2) + 1-deoxy-D-xylulose 5-phosphate(2-)  (intracellular)
   Genes: Dda3937_01960 or MetaCyc_GHFQ_1188_MONOMER
   KEGG R05636

14. 2-(2-carboxy-4-methylthiazol-5-yl)ethyl phosphate isomerase (MNXR19154_i), EC 5.3.99.10
   2-(2-carboxy-4-methylthiazol-5-yl)ethyl phosphate ⇌ (R,Z)- 2-(2-carboxy-4-methylthiazol-5(2H)-ylidene)ethyl phosphate  (intracellular)
   KEGG R09977